alpha-Linolenic acid metabolism in Syntrophothermus lipocalidus (strain DSM 12680 / TGB-C1)
Subsystem of Path2Models BMID000000141397, a genome-scale metabolic model of Syntrophothermus lipocalidus (strain DSM 12680 / TGB-C1). It holds 3 reactions and 4 genes.
The model assigns no subsystems; reactions are grouped by the KEGG pathway of their KEGG reaction, so a group may be only a fragment of its pathway. Arrows are two-way because the pipeline did not curate directions.

1. R07893, EC 4.2.1.17, 4.2.1.74
   H2O + OPC6-trans-2-enoyl-CoA ⇌ OPC6-3-hydroxyacyl-CoA  (intracellular)
   Genes: MetaCyc_GHUR_473_MONOMER or MetaCyc_GHUR_502_MONOMER or MetaCyc_GHUR_497_MONOMER or MetaCyc_GHUR_593_MONOMER

2. R07889, EC 4.2.1.17, 4.2.1.74
   H2O + OPC8-trans-2-enoyl-CoA ⇌ OPC8-3-hydroxyacyl-CoA  (intracellular)
   Genes: MetaCyc_GHUR_473_MONOMER or MetaCyc_GHUR_502_MONOMER or MetaCyc_GHUR_497_MONOMER or MetaCyc_GHUR_593_MONOMER

3. R07897, EC 4.2.1.17, 4.2.1.74
   H2O + OPC4-trans-2-enoyl-CoA ⇌ OPC4-3-hydroxyacyl-CoA  (intracellular)
   Genes: MetaCyc_GHUR_473_MONOMER or MetaCyc_GHUR_502_MONOMER or MetaCyc_GHUR_497_MONOMER or MetaCyc_GHUR_593_MONOMER